Phenylalanine metabolism in Bifidobacterium pseudocatenulatum DSM 20438
Subsystem of AGORA2 Bifidobacterium pseudocatenulatum DSM 20438, a genome-scale metabolic model of Bifidobacterium pseudocatenulatum DSM 20438, version 2.01. It holds 11 reactions and 16 genes.

- D-Erythrose 4-phosphate + H2O + Phosphoenolpyruvate => 2-Dehydro-3-deoxy-D-arabino-heptonate 7-phosphate + phosphate in the cytosol. 3-deoxy-D-arabino-heptulosonate 7-phosphate synthetase (EC 4.1.2.15), encoded by 547043.6.peg.346 and 547043.6.peg.347.
- 2-Dehydro-3-deoxy-D-arabino-heptonate 7-phosphate => 3-Dehydroquinate + phosphate in the cytosol. 3-dehydroquinate synthase (EC 4.2.3.4), encoded by 547043.6.peg.1081.
- 3-Dehydroquinate => 3-Dehydroshikimate + H2O in the cytosol. 3-dehydroquinate dehydratase, irreversible (EC 4.2.1.10), encoded by 547043.6.peg.1082.
- 3-Dehydroshikimate + H+ + NADPH <=> NADP+ + Shikimate in the cytosol. shikimate dehydrogenase (EC 1.1.1.25), encoded by 547043.6.peg.1219.
- ATP + Shikimate => ADP + H+ + Shikimate 5-phosphate in the cytosol. shikimate kinase (EC 2.7.1.71), encoded by 547043.6.peg.1081.
- Phosphoenolpyruvate + Shikimate 5-phosphate <=> 5-O-(1-Carboxyvinyl)-3-phosphoshikimate + phosphate in the cytosol. 3-phosphoshikimate 1-carboxyvinyltransferase (EC 2.5.1.19), encoded by 547043.6.peg.1049.
- 5-O-(1-Carboxyvinyl)-3-phosphoshikimate => chorismate + phosphate in the cytosol. chorismate synthase (EC 4.2.3.5), encoded by 547043.6.peg.1080.
- chorismate => Prephenate in the cytosol. chorismate mutase (EC 5.4.99.5), encoded by 547043.6.peg.1643.
- L-Arogenate + Oxaloacetate <=> L-aspartate + Prephenate in the cytosol. L-arogenate:2-oxoglutarate aminotransferase (EC 2.6.1.57), encoded by 547043.6.peg.1226 or 547043.6.peg.374 or 547043.6.peg.425 or 547043.6.peg.666 or 547043.6.peg.73 or 547043.6.peg.771.
- H+ + Prephenate => CO2 + H2O + keto-phenylpyruvate in the cytosol. prephenate dehydratase (EC 4.2.1.51), encoded by 547043.6.peg.600.
- 2-Oxoglutarate + L-phenylalanine <=> L-glutamate + keto-phenylpyruvate in the cytosol. Phenylalanine Transaminase (EC 2.6.1.1, 2.6.1.42, 2.6.1.5, 2.6.1.57, 2.6.1.58, 2.6.1.9), encoded by 547043.8.peg.667.